One subsystem of SRR9275248.asm1 (Gibbons-Lab/2021_microbiome_course_data), a genome-scale metabolic model of an organism or community that the file does not name: 4 reactions and 5 genes.
The model file names no subsystems; reactions are grouped by the subsystem or pathway that their identifiers have in BiGG, VMH, KEGG or MetaCyc, so a group may be only a fragment of its pathway.

reaction | equation | compartment | EC | gene rule | PMID
1,3-propanediol dehydrogenase | 3-Hydroxypropanal + H+ + NADH ⇌ 1,3-Propanediol + NAD+ | cytosol | 1.1.1.202 | k141_31_95 | -
Fumarate reductase / succinate dehydrogenase (irreversible) (periplasmic, membrane potential dissipating) | 2 H+ [periplasm] + Menaquinone 8 [cytosol] + Succinate [cytosol] → Fumarate [cytosol] + 2 H+ [cytosol] + Menaquinol 8 [cytosol] | several | - | k141_11_4 and k141_11_9 | -
Inositol 2-dehydrogenase | Myo-Inositol + NAD+ → 2-Inosose + H+ + NADH | cytosol | 1.1.1.18 | k141_31_52 | -
Pyruvate,phosphate dikinase. | ATP + Phosphate + Pyruvate → AMP + H+ + Phosphoenolpyruvate + Diphosphate | cytosol | 2.7.9.1 | k141_30_25 | -

Genes: k141_31_95, k141_11_4, k141_11_9, k141_31_52, k141_30_25

Subsystem: Central Metabolism